5-aminoimidazole ribonucleotide biosynthesis I in an organism or community that the file does not name
Subsystem of Fischerella-sp-NIES-3754 (paromita98/RECONSTRUCTION-OF-GENOME-SCALE-METABOLIC-MODEL), a genome-scale metabolic model of an organism or community that the file does not name. It holds 5 reactions and 5 genes.

- H2O + L-Glutamine + PRPP -> PPi + H+ + L-Glutamate + 5-Phosphoribosylamine in the cytosol. 5-phosphoribosylamine:diphosphate phospho-alpha-D-ribosyltransferase (glutamate-amidating) (EC 2.4.2.14), encoded by NZ_AP017305_1_2481772_2480435. KEGG R01072; MetaNetX MNXR100287.
- ATP + Glycine + 5-Phosphoribosylamine -> Phosphate + H+ + ADP + GAR in the cytosol. 5-Phospho-D-ribosylamine:glycine ligase (ADP-forming) (EC 6.3.4.13, 6.3.1.3), encoded by NZ_AP017305_1_1050311_1049049. KEGG R04144; MetaNetX MNXR103139.
- 10-Formyltetrahydrofolate + GAR <-> H+ + Tetrahydrofolate + N-Formyl-GAR in the cytosol. 10-Formyltetrahydrofolate:5'-phosphoribosylglycinamide formyltransferase (EC 2.1.2.2), no gene assigned. KEGG R04325; MetaNetX MNXR99623.
- H2O + ATP + L-Glutamine + N-Formyl-GAR -> Phosphate + H+ + ADP + L-Glutamate + 5'-Phosphoribosylformylglycinamidine in the cytosol. 5'-Phosphoribosylformylglycinamide:L-glutamine amido-ligase (ADP-forming) (EC 6.3.5.3), encoded by NZ_AP017305_1_2484385_2482085 and NZ_AP017305_1_4160757_4161434. MetaNetX MNXR108904.
- ATP + 5'-Phosphoribosylformylglycinamidine -> Phosphate + H+ + ADP + AIR in the cytosol. 2-(Formamido)-N1-(5-phosphoribosyl)acetamidine cyclo-ligase (ADP-forming) (EC 6.3.3.1), encoded by NZ_AP017305_1_4613325_4612303. MetaNetX MNXR108734.